PC9.15_draft (dr-richard-barker/Myco_tissue_RNAseq): folate polyglutamylation
Organism: an organism or community that the file does not name
3 reactions and 1 gene.
The model file names no subsystems; reactions are grouped by the subsystem or pathway that their identifiers have in BiGG, VMH, KEGG or MetaCyc, so a group may be only a fragment of its pathway.

reaction | equation | compartment | EC | gene rule | PMID
rxn06627: Tetrahydrofolyl-[Glu](n):L-glutamate gamma-ligase (ADP-forming) | ADP + Phosphate -> ATP + L-Glutamate | cytosol | 6.3.2.17 | KAJ8702315.1 | -
rxn36719: tetrahydrofolylpolyglutamate synthase | 5,10-methylene-H4PteGlu3 + ATP + L-Glutamate -> 5,10-methylene-H4PteGlu4 + ADP + Phosphate + H+ | cytosol | 6.3.2.17 | KAJ8702315.1 | -
rxn36720: tetrahydrofolylpolyglutamate synthase | ATP + L-Glutamate + 5,10-methylene-H4PteGlu4 -> 5,10-methylene-H4PteGlu5 + ADP + Phosphate + H+ | cytosol | 6.3.2.17 | KAJ8702315.1 | -